faecalibacterium_taiwanense (brovolia/bacmodel): Transport
Organism: Faecalibacterium taiwanense
83 reactions and 87 genes.
The model file names no subsystems; reactions are grouped by the subsystem or pathway that their identifiers have in BiGG, VMH, KEGG or MetaCyc, so a group may be only a fragment of its pathway.

reaction | equation | compartment | EC | gene rule | PMID
2HXMPt6: 2  hydroxymethyl phenol transport inout via proton symport | 2 Hydroxymethyl phenol [extracellular space] + H+ [extracellular space] <-> 2 Hydroxymethyl phenol [cytosol] + H+ [cytosol] | several | - | - | -
ACGApts: N-Acetyl-D-glucosamine transport via PEP:Pyr PTS | N-Acetyl-D-glucosamine [extracellular space] + Phosphoenolpyruvate [cytosol] -> N-Acetyl-D-glucosamine 6-phosphate [cytosol] + Pyruvate [cytosol] | several | - | (DHCEFBOC_00058 and DHCEFBOC_01197) or (DHCEFBOC_01197 and DHCEFBOC_01198) or (DHCEFBOC_00058 and DHCEFBOC_00571 and DHCEFBOC_01197) | -
GALpts: Galactose transport via PTS | D-Galactose [extracellular space] + Phosphoenolpyruvate [cytosol] <-> D-Galactose 6-phosphate [cytosol] + Pyruvate [cytosol] | several | - | DHCEFBOC_00058 and DHCEFBOC_01197 | -
ALAabc: L-alanine transport via ABC system | L-Alanine [extracellular space] + ATP [cytosol] + H2O [cytosol] -> ADP [cytosol] + L-Alanine [cytosol] + H+ [cytosol] + Phosphate [cytosol] | several | - | DHCEFBOC_00062 or DHCEFBOC_00909 or DHCEFBOC_01890 or DHCEFBOC_01891 or (DHCEFBOC_01674 and DHCEFBOC_01676 and DHCEFBOC_01797 and DHCEFBOC_01799 and DHCEFBOC_01801) | -
ARBTpts: Arbutin transport via PEPPyr PTS | Arbutin [extracellular space] + Phosphoenolpyruvate [cytosol] -> Arbutin 6-phosphate [cytosol] + Pyruvate [cytosol] | several | - | DHCEFBOC_01197 or (DHCEFBOC_00058 and DHCEFBOC_01197) or (DHCEFBOC_00058 and DHCEFBOC_01197 and DHCEFBOC_01337) | -
ARBabc: L-arabinose transport via ABC system | L-Arabinose [extracellular space] + ATP [cytosol] + H2O [cytosol] -> ADP [cytosol] + L-Arabinose [cytosol] + H+ [cytosol] + Phosphate [cytosol] | several | 3.6.3.17 | DHCEFBOC_00100 | -
ARBt2r: L-arabinose transport via proton symport | L-Arabinose [extracellular space] + H+ [extracellular space] -> L-Arabinose [cytosol] + H+ [cytosol] | several | - | DHCEFBOC_00447 | -
ASPabc: L-aspartate transport via ABC system | L-Aspartate [extracellular space] + ATP [cytosol] + H2O [cytosol] -> ADP [cytosol] + L-Aspartate [cytosol] + H+ [cytosol] + Phosphate [cytosol] | several | 3.6.3.21 | DHCEFBOC_00062 or DHCEFBOC_00909 or DHCEFBOC_01890 or DHCEFBOC_01891 or (DHCEFBOC_01890 and DHCEFBOC_01891) | -
ASPt2r: L aspartate reversible transport via proton symport | L-Aspartate [extracellular space] + H+ [extracellular space] -> L-Aspartate [cytosol] + H+ [cytosol] | several | - | DHCEFBOC_00074 | -
CD2abc1: Cadmium transport out via ABC system | ATP [cytosol] + Cadmium [cytosol] + H2O [cytosol] -> ADP [cytosol] + Cadmium [extracellular space] + H+ [cytosol] + Phosphate [cytosol] | several | 3.6.3.3, 3.6.3.46 | DHCEFBOC_01487 | -
CHLabc: Choline transport via ABC system | ATP [cytosol] + Choline [extracellular space] + H2O [cytosol] -> ADP [cytosol] + Choline [cytosol] + H+ [cytosol] + Phosphate [cytosol] | several | - | DHCEFBOC_00156 or DHCEFBOC_02503 | -
CHOLSabc_1: Choline sulfate transport in via ABC system | ATP [cytosol] + Choline sulfate [extracellular space] + H2O [cytosol] -> ADP [cytosol] + Choline sulfate [cytosol] + H+ [cytosol] + Phosphate [cytosol] | several | - | DHCEFBOC_00156 | -
CYSabc: L-cysteine transport via ABC system | ATP [cytosol] + L-Cysteine [extracellular space] + H2O [cytosol] -> ADP [cytosol] + L-Cysteine [cytosol] + H+ [cytosol] + Phosphate [cytosol] | several | 3.6.3.21 | DHCEFBOC_00062 or DHCEFBOC_00063 or DHCEFBOC_00909 or DHCEFBOC_01890 or DHCEFBOC_01891 | -
DALAt2r: D-alanine transport via proton symport | D-Alanine [extracellular space] + H+ [extracellular space] -> D-Alanine [cytosol] + H+ [cytosol] | several | - | DHCEFBOC_00033 | -
DIPEPabc15: Dipeptide transport via ABC system  cgly | ATP [cytosol] + Cys Gly [extracellular space] + H2O [cytosol] -> ADP [cytosol] + Cys Gly [cytosol] + H+ [cytosol] + Phosphate [cytosol] | several | - | DHCEFBOC_00126 and DHCEFBOC_02084 | -
FE2abc: Iron (II) transport via ABC system | ATP [cytosol] + Fe2+ [extracellular space] + H2O [cytosol] -> ADP [cytosol] + Fe2+ [cytosol] + H+ [cytosol] + Phosphate [cytosol] | several | - | DHCEFBOC_00279 or DHCEFBOC_02316 | -
FE3abc: Iron (III) transport via ABC system | ATP [cytosol] + Iron (Fe3+) [extracellular space] + H2O [cytosol] -> ADP [cytosol] + Iron (Fe3+) [cytosol] + H+ [cytosol] + Phosphate [cytosol] | several | 3.6.3.30 | DHCEFBOC_00009 | -
FRUpts: D-fructose transport via PEP:Pyr PTS | D-Fructose [extracellular space] + Phosphoenolpyruvate [cytosol] -> D-Fructose 1-phosphate [cytosol] + Pyruvate [cytosol] | several | - | (DHCEFBOC_00058 and DHCEFBOC_01197) or (DHCEFBOC_01197 and DHCEFBOC_01198) | -
GALTpts: Galactitol transport via PEP:Pyr PTS | Galactitol [extracellular space] + Phosphoenolpyruvate [cytosol] -> Galactitol 1-phosphate [cytosol] + Pyruvate [cytosol] | several | - | (DHCEFBOC_00058 and DHCEFBOC_01197) or (DHCEFBOC_01197 and DHCEFBOC_01198) | -
GALabc: D-galactose transport via ABC system | ATP [cytosol] + D-Galactose [extracellular space] + H2O [cytosol] -> ADP [cytosol] + D-Galactose [cytosol] + H+ [cytosol] + Phosphate [cytosol] | several | 3.6.3.17 | DHCEFBOC_00069 | -
GALt2: D galactose transport in via proton symport | D-Galactose [extracellular space] + H+ [extracellular space] -> D-Galactose [cytosol] + H+ [cytosol] | several | - | DHCEFBOC_01682 | -
GAMpts: D-glucosamine transport via PEP:Pyr PTS | D-Glucosamine [extracellular space] + Phosphoenolpyruvate [cytosol] -> D-Glucosamine 6-phosphate [cytosol] + Pyruvate [cytosol] | several | - | DHCEFBOC_01749 or (DHCEFBOC_00058 and DHCEFBOC_01197) | -
GLCabc: D-glucose transport via ABC system | ATP [cytosol] + D-Glucose [extracellular space] + H2O [cytosol] -> ADP [cytosol] + D-Glucose [cytosol] + H+ [cytosol] + Phosphate [cytosol] | several | 3.6.3.17 | DHCEFBOC_00447 and DHCEFBOC_00448 | -
GLCpts: D-glucose transport via PEP:Pyr PTS | D-Glucose [extracellular space] + Phosphoenolpyruvate [cytosol] -> D-Glucose 6-phosphate [cytosol] + Pyruvate [cytosol] | several | - | DHCEFBOC_00371 or DHCEFBOC_01749 or (DHCEFBOC_01197 and DHCEFBOC_01198) or (DHCEFBOC_00058 and DHCEFBOC_00571 and DHCEFBOC_01197) | -
GLNabc: L-glutamine transport via ABC system | ATP [cytosol] + L-Glutamine [extracellular space] + H2O [cytosol] -> ADP [cytosol] + L-Glutamine [cytosol] + H+ [cytosol] + Phosphate [cytosol] | several | 3.6.3.21 | DHCEFBOC_00062 or DHCEFBOC_00909 or DHCEFBOC_01890 or DHCEFBOC_01891 or (DHCEFBOC_00941 and DHCEFBOC_01890) or (DHCEFBOC_00061 and DHCEFBOC_00062 and DHCEFBOC_00063) or (DHCEFBOC_02119 and DHCEFBOC_02120 and DHCEFBOC_02121) | -
GLUabc: L-glutamate transport via ABC system | ATP [cytosol] + L-Glutamate [extracellular space] + H2O [cytosol] -> ADP [cytosol] + L-Glutamate [cytosol] + H+ [cytosol] + Phosphate [cytosol] | several | 3.6.3.21 | DHCEFBOC_00062 or DHCEFBOC_00909 or DHCEFBOC_01890 or DHCEFBOC_01891 or (DHCEFBOC_01890 and DHCEFBOC_01891) | -
GLUt4: Na+/glutamate symport | L-Glutamate [extracellular space] + Sodium [extracellular space] -> L-Glutamate [cytosol] + Sodium [cytosol] | several | - | DHCEFBOC_00074 | -
GLYC3Pabc: Sn-Glycerol 3-phosphate transport via ABC system | ATP [cytosol] + Glycerol 3-phosphate [extracellular space] + H2O [cytosol] -> ADP [cytosol] + Glycerol 3-phosphate [cytosol] + H+ [cytosol] + Phosphate [cytosol] | several | 3.6.3.20 | DHCEFBOC_00447 or (DHCEFBOC_00446 and DHCEFBOC_00447) | -
GTHRDt2_1: Glutathione transport | ATP [cytosol] + Reduced glutathione [extracellular space] + H2O [cytosol] -> ADP [cytosol] + Reduced glutathione [cytosol] + H+ [cytosol] + Phosphate [cytosol] | several | - | DHCEFBOC_00063 or (DHCEFBOC_00063 and DHCEFBOC_01890) | -
H2St1: H2s transport (diffusion) | Hydrogen sulfide [cytosol] <-> Hydrogen sulfide [extracellular space] | several | - | none (spontaneous) | -
HISabc: L-histidine transport via ABC system | ATP [cytosol] + H2O [cytosol] + L-Histidine [extracellular space] -> ADP [cytosol] + H+ [cytosol] + L-Histidine [cytosol] + Phosphate [cytosol] | several | 3.6.3.21 | DHCEFBOC_00062 or DHCEFBOC_00909 or DHCEFBOC_01890 or DHCEFBOC_01891 | -
HQNt6: Hydroquinone transport inout via proton symport | H+ [extracellular space] + Hydroquinone [extracellular space] <-> H+ [cytosol] + Hydroquinone [cytosol] | several | - | - | -
ILEabc: L-isoleucine transport via ABC system | ATP [cytosol] + H2O [cytosol] + L-Isoleucine [extracellular space] -> ADP [cytosol] + H+ [cytosol] + L-Isoleucine [cytosol] + Phosphate [cytosol] | several | - | DHCEFBOC_00062 or DHCEFBOC_00909 or DHCEFBOC_01890 or DHCEFBOC_01891 or (DHCEFBOC_01674 and DHCEFBOC_01676 and DHCEFBOC_01797 and DHCEFBOC_01799 and DHCEFBOC_01801) | -
ILEt2r: L isoleucine reversible transport via proton symport | H+ [extracellular space] + L-Isoleucine [extracellular space] -> H+ [cytosol] + L-Isoleucine [cytosol] | several | - | DHCEFBOC_00034 or DHCEFBOC_01152 | -
Kt1: Potassium transport via uniport (facilitated diffusion) | Potassium [extracellular space] <-> Potassium [cytosol] | several | - | DHCEFBOC_01794 or DHCEFBOC_02377 or DHCEFBOC_02378 | -
LCTSabc: Lactose transport via ABC system (import) | ATP [cytosol] + H2O [cytosol] + Lactose [extracellular space] -> ADP [cytosol] + H+ [cytosol] + Lactose [cytosol] + Phosphate [cytosol] | several | - | DHCEFBOC_01714 and DHCEFBOC_01715 and DHCEFBOC_01716 | -
LEUabc: L-leucine transport via ABC system | ATP [cytosol] + H2O [cytosol] + L-Leucine [extracellular space] -> ADP [cytosol] + H+ [cytosol] + L-Leucine [cytosol] + Phosphate [cytosol] | several | - | DHCEFBOC_00062 or DHCEFBOC_00909 or DHCEFBOC_01890 or DHCEFBOC_01891 or (DHCEFBOC_01674 and DHCEFBOC_01676 and DHCEFBOC_01797 and DHCEFBOC_01799 and DHCEFBOC_01801) | -
LEUt2r: L leucine reversible transport via proton symport | H+ [extracellular space] + L-Leucine [extracellular space] -> H+ [cytosol] + L-Leucine [cytosol] | several | - | DHCEFBOC_00034 or DHCEFBOC_01152 | -
MALTHXabc: Maltohexaose transport via ABC system | ATP [cytosol] + H2O [cytosol] + Maltohexaose [extracellular space] -> ADP [cytosol] + H+ [cytosol] + Maltohexaose [cytosol] + Phosphate [cytosol] | several | - | DHCEFBOC_01698 | -
MALTTRabc: Maltotriose transport via ABC system | ATP [cytosol] + H2O [cytosol] + Maltotriose [extracellular space] -> ADP [cytosol] + H+ [cytosol] + Maltotriose [cytosol] + Phosphate [cytosol] | several | 3.6.3 | DHCEFBOC_01698 | -
MALTabc: Maltose transport via ABC system | ATP [cytosol] + H2O [cytosol] + Maltose [extracellular space] -> ADP [cytosol] + H+ [cytosol] + Maltose [cytosol] + Phosphate [cytosol] | several | 3.6.3.19 | DHCEFBOC_01698 or (DHCEFBOC_00447 and DHCEFBOC_00448) or (DHCEFBOC_00892 and DHCEFBOC_00893) | -
MALTpts: Maltose transport via PEP:Pyr PTS | Maltose [extracellular space] + Phosphoenolpyruvate [cytosol] -> Maltose 6'-phosphate [cytosol] + Pyruvate [cytosol] | several | - | DHCEFBOC_01749 or (DHCEFBOC_00058 and DHCEFBOC_01197) or (DHCEFBOC_00058 and DHCEFBOC_00571 and DHCEFBOC_01197) | -
MAN1Pt6: MAN1P transport inout via proton symport | H+ [extracellular space] + D-Mannose 1-phosphate [extracellular space] <-> H+ [cytosol] + D-Mannose 1-phosphate [cytosol] | several | - | - | -
MANpts: D-mannose transport via PEP:Pyr PTS | D-Mannose [extracellular space] + Phosphoenolpyruvate [cytosol] -> D-Mannose 6-phosphate [cytosol] + Pyruvate [cytosol] | several | - | (DHCEFBOC_00058 and DHCEFBOC_01197) or (DHCEFBOC_01197 and DHCEFBOC_01198) or (DHCEFBOC_00058 and DHCEFBOC_00571 and DHCEFBOC_01197) | -
METabc: L-methionine transport via ABC system | ATP [cytosol] + H2O [cytosol] + L-Methionine [extracellular space] -> ADP [cytosol] + H+ [cytosol] + L-Methionine [cytosol] + Phosphate [cytosol] | several | - | DHCEFBOC_00062 or DHCEFBOC_00156 or DHCEFBOC_00909 or DHCEFBOC_01890 or DHCEFBOC_01891 or DHCEFBOC_01898 or DHCEFBOC_01899 or (DHCEFBOC_00156 and DHCEFBOC_01899) | -
MGt5: Magnesium transport in/out via permease (no H+) | Magnesium [cytosol] <-> Magnesium [extracellular space] | several | - | DHCEFBOC_00068 or DHCEFBOC_01196 or DHCEFBOC_02334 | -
MNabc: Manganese transport via ABC system | ATP [cytosol] + H2O [cytosol] + Manganese [extracellular space] -> ADP [cytosol] + H+ [cytosol] + Manganese [cytosol] + Phosphate [cytosol] | several | 3.6.3.35 | DHCEFBOC_00936 | -
NAt3_2: Sodium proton antiporter (H:NA is 2) | 2 H+ [extracellular space] + Sodium [cytosol] -> 2 H+ [cytosol] + Sodium [extracellular space] | several | - | DHCEFBOC_00900 | -
NH4tpp_1: Ammonia ireversible transport (periplasm) | H+ [periplasm] + Ammonium [periplasm] -> H+ [cytosol] + Ammonium [cytosol] | several | - | DHCEFBOC_02435 | -
PIabc: Phosphate transport via ABC system | ATP [cytosol] + H2O [cytosol] + Phosphate [extracellular space] -> ADP [cytosol] + H+ [cytosol] + 2 Phosphate [cytosol] | several | 3.6.3.27 | DHCEFBOC_00282 or DHCEFBOC_01348 or DHCEFBOC_01349 or DHCEFBOC_01350 or DHCEFBOC_01351 or (DHCEFBOC_00282 and DHCEFBOC_01348) | -
PPIabc: Diphosphate transport in via ABC system | ATP [cytosol] + H2O [cytosol] + Diphosphate [extracellular space] -> ADP [cytosol] + H+ [cytosol] + Phosphate [cytosol] + Diphosphate [cytosol] | several | - | DHCEFBOC_00282 | -
PROHISGLUtr: Tripeptide Opp3 transport | ATP [cytosol] + H2O [cytosol] + Proline-histidine-glutamine tripeptide [extracellular space] -> ADP [cytosol] + H+ [cytosol] + Phosphate [cytosol] + Proline-histidine-glutamine tripeptide [cytosol] | several | - | DHCEFBOC_02478 and DHCEFBOC_02479 and DHCEFBOC_02480 and DHCEFBOC_02481 and DHCEFBOC_02482 | -
PROabc: L-proline transport via ABC system | ATP [cytosol] + H2O [cytosol] + L-Proline [extracellular space] -> ADP [cytosol] + H+ [cytosol] + Phosphate [cytosol] + L-Proline [cytosol] | several | - | DHCEFBOC_00062 or DHCEFBOC_00787 or DHCEFBOC_00909 or DHCEFBOC_01890 or DHCEFBOC_01891 | -
PTRCabc: Putrescine transport via ABC system | ATP [cytosol] + H2O [cytosol] + Putrescine [extracellular space] -> ADP [cytosol] + H+ [cytosol] + Phosphate [cytosol] + Putrescine [cytosol] | several | 3.6.3.31 | DHCEFBOC_00156 or (DHCEFBOC_00854 and DHCEFBOC_00855 and DHCEFBOC_00856 and DHCEFBOC_00857) | -
RIBFLVt2: Riboflavin transport in via proton symport | H+ [extracellular space] + Riboflavin C17H20N4O6 [extracellular space] -> H+ [cytosol] + Riboflavin C17H20N4O6 [cytosol] | several | - | DHCEFBOC_01084 | -
SALCpts: Salicin transport via PEP:Pyr PTS | Phosphoenolpyruvate [cytosol] + Salicin [extracellular space] -> Pyruvate [cytosol] + Salicin 6-phosphate [cytosol] | several | - | DHCEFBOC_01197 or (DHCEFBOC_00058 and DHCEFBOC_01197) or (DHCEFBOC_00058 and DHCEFBOC_01197 and DHCEFBOC_01337) | -
SERGLUGLNtr: Tripeptide transport | ATP [cytosol] + H2O [cytosol] + Serine-glutamine-glycine tripeptide [extracellular space] -> ADP [cytosol] + H+ [cytosol] + Phosphate [cytosol] + Serine-glutamine-glycine tripeptide [cytosol] | several | - | DHCEFBOC_02478 and DHCEFBOC_02479 and DHCEFBOC_02480 and DHCEFBOC_02481 and DHCEFBOC_02482 | -
SPMDabc: Spermidine transport via ABC system | ATP [cytosol] + H2O [cytosol] + Spermidine [extracellular space] -> ADP [cytosol] + H+ [cytosol] + Phosphate [cytosol] + Spermidine [cytosol] | several | 3.6.3.31 | DHCEFBOC_00854 or DHCEFBOC_00856 | -
SUCpts: Sucrose transport via PEP:Pyr PTS | Phosphoenolpyruvate [cytosol] + Sucrose [extracellular space] -> Pyruvate [cytosol] + Sucrose 6-phosphate [cytosol] | several | - | (DHCEFBOC_00058 and DHCEFBOC_01197) or (DHCEFBOC_01197 and DHCEFBOC_01198) or (DHCEFBOC_01197 and DHCEFBOC_01198 and DHCEFBOC_01749) | -
SULabc: Sulfate transport via ABC system | ATP [cytosol] + H2O [cytosol] + Sulfate [extracellular space] -> ADP [cytosol] + H+ [cytosol] + Phosphate [cytosol] + Sulfate [cytosol] | several | 3.6.3.25 | DHCEFBOC_00156 or DHCEFBOC_02503 | -
St: Sulfur diffusion | Sulfur [extracellular space] <-> Sulfur [cytosol] | several | - | none (spontaneous) | -
TREpts: Trehalose transport via PEP:Pyr PTS | Phosphoenolpyruvate [cytosol] + Trehalose [extracellular space] -> Pyruvate [cytosol] + Alpha,alpha'-Trehalose 6-phosphate [cytosol] | several | 2.7.1.69 | (DHCEFBOC_00058 and DHCEFBOC_01197) or (DHCEFBOC_01197 and DHCEFBOC_01198) | -
TSULP: Thiosulfate permease | H+ [extracellular space] + Thiosulfate [extracellular space] -> H+ [cytosol] + Thiosulfate [cytosol] | several | - | DHCEFBOC_00565 | -
TSULabc: Thiosulfate transport via ABC system | ATP [cytosol] + H2O [cytosol] + Thiosulfate [extracellular space] -> ADP [cytosol] + H+ [cytosol] + Phosphate [cytosol] + Thiosulfate [cytosol] | several | 3.6.3.25 | DHCEFBOC_00156 | -
URAt2: Uracil transport in via proton symport | H+ [extracellular space] + Uracil [extracellular space] -> H+ [cytosol] + Uracil [cytosol] | several | - | DHCEFBOC_00768 | -
VALabc: L-valine transport via ABC system | ATP [cytosol] + H2O [cytosol] + L-Valine [extracellular space] -> ADP [cytosol] + H+ [cytosol] + Phosphate [cytosol] + L-Valine [cytosol] | several | - | DHCEFBOC_00062 or DHCEFBOC_00909 or DHCEFBOC_01890 or DHCEFBOC_01891 or (DHCEFBOC_01674 and DHCEFBOC_01676 and DHCEFBOC_01797 and DHCEFBOC_01799 and DHCEFBOC_01801) | -
VALt2r: L valine reversible transport via proton symport | H+ [extracellular space] + L-Valine [extracellular space] -> H+ [cytosol] + L-Valine [cytosol] | several | - | DHCEFBOC_00034 or DHCEFBOC_01152 | -
XANt2: Xanthine transport in via proton symport | H+ [extracellular space] + Xanthine [extracellular space] -> H+ [cytosol] + Xanthine [cytosol] | several | - | DHCEFBOC_01149 | -
XYLabc: D-xylose transport via ABC system | ATP [cytosol] + H2O [cytosol] + D-Xylose [extracellular space] -> ADP [cytosol] + H+ [cytosol] + Phosphate [cytosol] + D-Xylose [cytosol] | several | - | DHCEFBOC_00677 | -
XYLt2: D-xylose transport in via proton symport | H+ [extracellular space] + D-Xylose [extracellular space] -> H+ [cytosol] + D-Xylose [cytosol] | several | - | DHCEFBOC_00447 | -
ZNabc: Zinc transport via ABC system | ATP [cytosol] + H2O [cytosol] + Zinc [extracellular space] -> ADP [cytosol] + H+ [cytosol] + Phosphate [cytosol] + Zinc [cytosol] | several | 3.6.3.5 | DHCEFBOC_00787 or DHCEFBOC_01487 | -
ACTNabc: Acetoin transport via ABC system | R Acetoin [extracellular space] + ATP [cytosol] + H2O [cytosol] -> R Acetoin [cytosol] + ADP [cytosol] + H+ [cytosol] + Phosphate [cytosol] | several | - | DHCEFBOC_00611 or (DHCEFBOC_00611 and DHCEFBOC_00633) | -
ACTNabc1: Acetoin efflux  via ABC system | R Acetoin [cytosol] + ATP [cytosol] + H2O [cytosol] -> R Acetoin [extracellular space] + ADP [cytosol] + H+ [cytosol] + Phosphate [cytosol] | several | - | DHCEFBOC_00611 and DHCEFBOC_00633 | -
COBALTt5: Cobalt (Co+2) transport via diffusion (extracellular to cytoplasm) | Co2+ [cytosol] <-> Co2+ [extracellular space] | several | - | DHCEFBOC_01196 | -
COabc: Cobalt transport via ABC system | ATP [cytosol] + Co2+ [extracellular space] + H2O [cytosol] -> ADP [cytosol] + Co2+ [cytosol] + H+ [cytosol] + Phosphate [cytosol] | several | - | DHCEFBOC_01236 and DHCEFBOC_01237 and DHCEFBOC_01238 | -
Cuabc: Copper transport via ABC system | ATP [cytosol] + Copper [extracellular space] + H2O [cytosol] -> ADP [cytosol] + Copper [cytosol] + H+ [cytosol] + Phosphate [cytosol] | several | 3.6.3.4 | DHCEFBOC_00801 | -
Cut1: Copper export via ATPase | ATP [cytosol] + Copper [cytosol] + H2O [cytosol] -> ADP [cytosol] + Copper [extracellular space] + H+ [cytosol] + Phosphate [cytosol] | several | 3.6.3.4 | DHCEFBOC_01092 or DHCEFBOC_01820 | -
RIBabc: D-ribose transport via ABC system | ATP [cytosol] + H2O [cytosol] + D-Ribose [extracellular space] -> ADP [cytosol] + H+ [cytosol] + Phosphate [cytosol] + D-Ribose [cytosol] | several | 3.6.3.17 | DHCEFBOC_00677 or DHCEFBOC_02502 or (DHCEFBOC_00447 and DHCEFBOC_00448) or (DHCEFBOC_00677 and DHCEFBOC_00679) | -
RIBabc1: D ribose transport out via ABC system | ATP [cytosol] + H2O [cytosol] + D-Ribose [cytosol] -> ADP [cytosol] + H+ [cytosol] + Phosphate [cytosol] + D-Ribose [extracellular space] | several | - | DHCEFBOC_00677 | -
Boundary reactions, extracellular space, both ways: Guanosine 3 phosphate; 4-Hydroxy-benzyl alcohol; Coenzyme A; Chloride.

Genes: DHCEFBOC_00058, DHCEFBOC_01197, DHCEFBOC_01198, DHCEFBOC_00571, DHCEFBOC_00611, DHCEFBOC_00633, DHCEFBOC_00062, DHCEFBOC_00909, DHCEFBOC_01890, DHCEFBOC_01891, DHCEFBOC_01674, DHCEFBOC_01676, DHCEFBOC_01797, DHCEFBOC_01799, DHCEFBOC_01801, DHCEFBOC_01337, DHCEFBOC_00100, DHCEFBOC_00447, DHCEFBOC_00074, DHCEFBOC_01487, DHCEFBOC_00156, DHCEFBOC_02503, DHCEFBOC_01196, DHCEFBOC_01236, DHCEFBOC_01237, DHCEFBOC_01238, DHCEFBOC_00063, DHCEFBOC_00801, DHCEFBOC_01092, DHCEFBOC_01820, DHCEFBOC_00033, DHCEFBOC_00126, DHCEFBOC_02084, DHCEFBOC_00279, DHCEFBOC_02316, DHCEFBOC_00009, DHCEFBOC_00069, DHCEFBOC_01682, DHCEFBOC_01749, DHCEFBOC_00448, DHCEFBOC_00371, DHCEFBOC_00941, DHCEFBOC_00061, DHCEFBOC_02119, DHCEFBOC_02120, DHCEFBOC_02121, DHCEFBOC_00446, DHCEFBOC_00034, DHCEFBOC_01152, DHCEFBOC_01794, DHCEFBOC_02377, DHCEFBOC_02378, DHCEFBOC_01714, DHCEFBOC_01715, DHCEFBOC_01716, DHCEFBOC_01698, DHCEFBOC_00892, DHCEFBOC_00893, DHCEFBOC_01898, DHCEFBOC_01899, DHCEFBOC_00068, DHCEFBOC_02334, DHCEFBOC_00936, DHCEFBOC_00900, DHCEFBOC_02435, DHCEFBOC_00282, DHCEFBOC_01348, DHCEFBOC_01349, DHCEFBOC_01350, DHCEFBOC_01351, DHCEFBOC_02478, DHCEFBOC_02479, DHCEFBOC_02480, DHCEFBOC_02481, DHCEFBOC_02482, DHCEFBOC_00787, DHCEFBOC_00854, DHCEFBOC_00855, DHCEFBOC_00856, DHCEFBOC_00857, DHCEFBOC_01084, DHCEFBOC_00677, DHCEFBOC_02502, DHCEFBOC_00679, DHCEFBOC_00565, DHCEFBOC_00768, DHCEFBOC_01149